One subsystem of KBase model GCF_000015405.1, a genome-scale metabolic model of Mycobacterium sp. KMS: 17 reactions and 54 genes.
The model file names no subsystems; reactions are grouped by the subsystem or pathway that their identifiers have in BiGG, VMH, KEGG or MetaCyc, so a group may be only a fragment of its pathway.

reaction | equation | compartment | EC | gene rule | PMID
(S)-3-Hydroxyhexadecanoyl-CoA:NAD+ oxidoreductase | NAD + (S)-3-Hydroxyhexadecanoyl-CoA ⇌ NADH + H+ + 3-Oxopalmitoyl-CoA | cytosol | 1.1.1.211, 1.1.1.35 | MKMS_RS03255 and MKMS_RS07625 and MKMS_RS19305 and MKMS_RS22855 | -
myristoyl-CoA:acetylCoA C-myristoyltransferase | Acetyl-CoA + Myristoyl-CoA ⇌ CoA + 3-Oxopalmitoyl-CoA | cytosol | 2.3.1.155, 2.3.1.16 | (MKMS_RS07630 and MKMS_RS22860) or (MKMS_RS01255 and MKMS_RS08945 and MKMS_RS23860 and MKMS_RS11765 and MKMS_RS19035 and MKMS_RS15755 and MKMS_RS19300 and MKMS_RS21075 and MKMS_RS18790 and MKMS_RS19650 and MKMS_RS20720 and MKMS_RS09000 and MKMS_RS21140) | -
Hexanoyl-CoA:acetyl-CoA C-acyltransferase | Acetyl-CoA + Hexanoyl-CoA ⇌ CoA + 3-Oxooctanoyl-CoA | cytosol | 2.3.1.16 | (MKMS_RS07630 and MKMS_RS22860) or (MKMS_RS01255 and MKMS_RS08945 and MKMS_RS23860 and MKMS_RS11765 and MKMS_RS19035 and MKMS_RS15755 and MKMS_RS19300 and MKMS_RS21075 and MKMS_RS18790 and MKMS_RS19650 and MKMS_RS20720 and MKMS_RS09000 and MKMS_RS21140) | -
(S)-Hydroxyoctanoyl-CoA:NAD+ oxidoreductase | NAD + (S)-Hydroxyoctanoyl-CoA ⇌ NADH + H+ + 3-Oxooctanoyl-CoA | cytosol | 1.1.1.211, 1.1.1.35 | MKMS_RS03255 and MKMS_RS07625 and MKMS_RS19305 and MKMS_RS22855 | -
(S)-Hydroxydecanoyl-CoA hydro-lyase | (S)-Hydroxydecanoyl-CoA ⇌ H2O + (2E)-Decenoyl-CoA | cytosol | 4.2.1.17, 4.2.1.74 | MKMS_RS20670 and MKMS_RS16305 and MKMS_RS16935 and MKMS_RS04625 and MKMS_RS13480 and MKMS_RS20715 and MKMS_RS22385 and MKMS_RS25355 and MKMS_RS09020 and MKMS_RS07860 and MKMS_RS08975 and MKMS_RS18440 and MKMS_RS09440 and MKMS_RS22550 and MKMS_RS13955 and MKMS_RS08980 and MKMS_RS19415 and MKMS_RS04930 and MKMS_RS04940 and MKMS_RS01575 and MKMS_RS06320 and MKMS_RS09640 and MKMS_RS08985 and MKMS_RS09010 and MKMS_RS23555 and MKMS_RS10595 and MKMS_RS07545 and MKMS_RS23455 and MKMS_RS08995 and MKMS_RS05945 and MKMS_RS12385 and MKMS_RS19095 | -
(S)-3-Hydroxydodecanoyl-CoA hydro-lyase | (S)-3-Hydroxydodecanoyl-CoA ⇌ H2O + (2E)-Dodecenoyl-CoA | cytosol | 4.2.1.17, 4.2.1.74 | MKMS_RS20670 and MKMS_RS16935 and MKMS_RS16305 and MKMS_RS04625 and MKMS_RS13480 and MKMS_RS20715 and MKMS_RS25355 and MKMS_RS22385 and MKMS_RS09020 and MKMS_RS07860 and MKMS_RS08975 and MKMS_RS18440 and MKMS_RS22550 and MKMS_RS09440 and MKMS_RS13955 and MKMS_RS08980 and MKMS_RS19415 and MKMS_RS04930 and MKMS_RS04940 and MKMS_RS01575 and MKMS_RS06320 and MKMS_RS09640 and MKMS_RS09010 and MKMS_RS08985 and MKMS_RS23555 and MKMS_RS10595 and MKMS_RS23455 and MKMS_RS07545 and MKMS_RS08995 and MKMS_RS05945 and MKMS_RS12385 and MKMS_RS19095 | -
(S)-3-Hydroxytetradecanoyl-CoA:NAD+ oxidoreductase | NAD + (S)-3-Hydroxytetradecanoyl-CoA ⇌ NADH + H+ + 3-Oxotetradecanoyl-CoA | cytosol | 1.1.1.211, 1.1.1.35 | MKMS_RS03255 and MKMS_RS07625 and MKMS_RS19305 and MKMS_RS22855 | -
Lauroyl-CoA:acetyl-CoA C-acyltransferase | Acetyl-CoA + Lauroyl-CoA ⇌ CoA + 3-Oxotetradecanoyl-CoA | cytosol | 2.3.1.16 | (MKMS_RS07630 and MKMS_RS22860) or (MKMS_RS01255 and MKMS_RS08945 and MKMS_RS23860 and MKMS_RS11765 and MKMS_RS19035 and MKMS_RS15755 and MKMS_RS19300 and MKMS_RS21075 and MKMS_RS18790 and MKMS_RS19650 and MKMS_RS20720 and MKMS_RS09000 and MKMS_RS21140) | -
(S)-3-Hydroxyhexadecanoyl-CoA hydro-lyase | (S)-3-Hydroxyhexadecanoyl-CoA ⇌ H2O + (2E)-Hexadecenoyl-CoA | cytosol | 4.2.1.17, 4.2.1.74 | MKMS_RS20670 and MKMS_RS16305 and MKMS_RS16935 and MKMS_RS04625 and MKMS_RS13480 and MKMS_RS20715 and MKMS_RS22385 and MKMS_RS25355 and MKMS_RS09020 and MKMS_RS07860 and MKMS_RS08975 and MKMS_RS18440 and MKMS_RS09440 and MKMS_RS22550 and MKMS_RS13955 and MKMS_RS08980 and MKMS_RS19415 and MKMS_RS04930 and MKMS_RS04940 and MKMS_RS01575 and MKMS_RS06320 and MKMS_RS09640 and MKMS_RS08985 and MKMS_RS09010 and MKMS_RS23555 and MKMS_RS10595 and MKMS_RS07545 and MKMS_RS23455 and MKMS_RS08995 and MKMS_RS05945 and MKMS_RS12385 and MKMS_RS19095 | -
(S)-Hydroxydecanoyl-CoA:NAD+ oxidoreductase | NAD + (S)-Hydroxydecanoyl-CoA ⇌ NADH + H+ + 3-Oxodecanoyl-CoA | cytosol | 1.1.1.211, 1.1.1.35 | MKMS_RS03255 and MKMS_RS07625 and MKMS_RS19305 and MKMS_RS22855 | -
Octanoyl-CoA:acetyl-CoA C-acyltransferase | Acetyl-CoA + Octanoyl-CoA ⇌ CoA + 3-Oxodecanoyl-CoA | cytosol | 2.3.1.16 | (MKMS_RS07630 and MKMS_RS22860) or (MKMS_RS01255 and MKMS_RS08945 and MKMS_RS23860 and MKMS_RS11765 and MKMS_RS19035 and MKMS_RS15755 and MKMS_RS19300 and MKMS_RS21075 and MKMS_RS18790 and MKMS_RS19650 and MKMS_RS20720 and MKMS_RS09000 and MKMS_RS21140) | -
(S)-Hydroxyoctanoyl-CoA hydro-lyase | (S)-Hydroxyoctanoyl-CoA ⇌ H2O + (2E)-Octenoyl-CoA | cytosol | 4.2.1.17, 4.2.1.74 | MKMS_RS20670 and MKMS_RS16935 and MKMS_RS16305 and MKMS_RS04625 and MKMS_RS13480 and MKMS_RS20715 and MKMS_RS22385 and MKMS_RS25355 and MKMS_RS09020 and MKMS_RS07860 and MKMS_RS08975 and MKMS_RS18440 and MKMS_RS22550 and MKMS_RS09440 and MKMS_RS13955 and MKMS_RS08980 and MKMS_RS19415 and MKMS_RS04930 and MKMS_RS04940 and MKMS_RS01575 and MKMS_RS06320 and MKMS_RS09640 and MKMS_RS09010 and MKMS_RS08985 and MKMS_RS23555 and MKMS_RS10595 and MKMS_RS23455 and MKMS_RS07545 and MKMS_RS08995 and MKMS_RS05945 and MKMS_RS12385 and MKMS_RS19095 | -
Decanoyl-CoA:acetyl-CoA C-acyltransferase | Acetyl-CoA + Decanoyl-CoA ⇌ CoA + 3-Oxododecanoyl-CoA | cytosol | 2.3.1.16 | (MKMS_RS07630 and MKMS_RS22860) or (MKMS_RS01255 and MKMS_RS08945 and MKMS_RS23860 and MKMS_RS11765 and MKMS_RS19035 and MKMS_RS15755 and MKMS_RS19300 and MKMS_RS21075 and MKMS_RS18790 and MKMS_RS19650 and MKMS_RS20720 and MKMS_RS09000 and MKMS_RS21140) | -
(S)-3-Hydroxydodecanoyl-CoA:NAD+ oxidoreductase | NAD + (S)-3-Hydroxydodecanoyl-CoA ⇌ NADH + H+ + 3-Oxododecanoyl-CoA | cytosol | 1.1.1.211, 1.1.1.35 | MKMS_RS03255 and MKMS_RS07625 and MKMS_RS19305 and MKMS_RS22855 | -
(S)-Hydroxyhexanoyl-CoA:NAD+ oxidoreductase | NAD + (S)-Hydroxyhexanoyl-CoA ⇌ NADH + H+ + 3-Oxohexanoyl-CoA | cytosol | 1.1.1.211, 1.1.1.35 | MKMS_RS03255 and MKMS_RS07625 and MKMS_RS19305 and MKMS_RS22855 | -
butanoyl-CoA:acetyl-CoA C-butanoyltransferase | Acetyl-CoA + Butyryl-CoA ⇌ CoA + 3-Oxohexanoyl-CoA | cytosol | 2.3.1.16, 2.3.1.9 | (MKMS_RS07630 and MKMS_RS22860) or (MKMS_RS01255 and MKMS_RS08945 and MKMS_RS23860 and MKMS_RS11765 and MKMS_RS19035 and MKMS_RS15755 and MKMS_RS19300 and MKMS_RS21075 and MKMS_RS18790 and MKMS_RS19650 and MKMS_RS20720 and MKMS_RS09000 and MKMS_RS21140) or (MKMS_RS01255 and MKMS_RS22000 and MKMS_RS16385 and MKMS_RS08945 and MKMS_RS23860 and MKMS_RS11765 and MKMS_RS19035 and MKMS_RS14115 and MKMS_RS21075 and MKMS_RS19300 and MKMS_RS19650 and MKMS_RS20720 and MKMS_RS09000) | -
(S)-3-Hydroxytetradecanoyl-CoA hydro-lyase | (S)-3-Hydroxytetradecanoyl-CoA ⇌ H2O + (2E)-Tetradecenoyl-CoA | cytosol | 4.2.1.17, 4.2.1.74 | MKMS_RS20670 and MKMS_RS16305 and MKMS_RS16935 and MKMS_RS04625 and MKMS_RS13480 and MKMS_RS20715 and MKMS_RS25355 and MKMS_RS22385 and MKMS_RS09020 and MKMS_RS07860 and MKMS_RS08975 and MKMS_RS18440 and MKMS_RS09440 and MKMS_RS22550 and MKMS_RS13955 and MKMS_RS08980 and MKMS_RS19415 and MKMS_RS04930 and MKMS_RS04940 and MKMS_RS01575 and MKMS_RS06320 and MKMS_RS09640 and MKMS_RS08985 and MKMS_RS09010 and MKMS_RS23555 and MKMS_RS10595 and MKMS_RS07545 and MKMS_RS23455 and MKMS_RS08995 and MKMS_RS05945 and MKMS_RS12385 and MKMS_RS19095 | -

Genes: MKMS_RS03255, MKMS_RS07625, MKMS_RS19305, MKMS_RS22855, MKMS_RS07630, MKMS_RS22860, MKMS_RS01255, MKMS_RS08945, MKMS_RS23860, MKMS_RS11765, MKMS_RS19035, MKMS_RS15755, MKMS_RS19300, MKMS_RS21075, MKMS_RS18790, MKMS_RS19650, MKMS_RS20720, MKMS_RS09000, MKMS_RS21140, MKMS_RS20670, MKMS_RS16305, MKMS_RS16935, MKMS_RS04625, MKMS_RS13480, MKMS_RS20715, MKMS_RS22385, MKMS_RS25355, MKMS_RS09020, MKMS_RS07860, MKMS_RS08975, MKMS_RS18440, MKMS_RS09440, MKMS_RS22550, MKMS_RS13955, MKMS_RS08980, MKMS_RS19415, MKMS_RS04930, MKMS_RS04940, MKMS_RS01575, MKMS_RS06320, MKMS_RS09640, MKMS_RS08985, MKMS_RS09010, MKMS_RS23555, MKMS_RS10595, MKMS_RS07545, MKMS_RS23455, MKMS_RS08995, MKMS_RS05945, MKMS_RS12385, MKMS_RS19095, MKMS_RS22000, MKMS_RS16385, MKMS_RS14115

Subsystem: Fatty acid elongation